Cardiolipin Biosynthesis CL(16:1(9Z)/20:3(11Z,14Z,17Z)/16:1(9Z)/20:4(5Z,8Z,11Z,14Z)) (SMP0210813)

Organism: Homo sapiens
Category: Metabolite Pathway / Metabolic

Description
Cardiolipin (CL) is an important component of the inner mitochondrial membrane where it constitutes about 20% of the total lipid composition. It is essential for the optimal function of numerous enzymes that are involved in mitochondrial energy metabolism (Wikipedia). Cardiolipin biosynthesis occurs mainly in the mitochondria, but there also exists an alternative synthesis route for CDP-diacylglycerol that takes place in the endoplasmic reticulum. This second route may supplement this pathway. All membrane-localized enzymes are coloured dark green in the image. First, dihydroxyacetone phosphate (or glycerone phosphate) from glycolysis is used by the cytosolic enzyme glycerol-3-phosphate dehydrogenase [NAD(+)] to synthesize sn-glycerol 3-phosphate. Second, the mitochondrial outer membrane enzyme glycerol-3-phosphate acyltransferase esterifies an acyl-group to the sn-1 position of sn-glycerol 3-phosphate to form 1-acyl-sn-glycerol 3-phosphate (lysophosphatidic acid or LPA). Third, the enzyme 1-acyl-sn-glycerol-3-phosphate acyltransferase converts LPA into phosphatidic acid (PA or 1,2-diacyl-sn-glycerol 3-phosphate) by esterifying an acyl-group to the sn-2 position of the glycerol backbone. PA is then transferred to the inner mitochondrial membrane to continue cardiolipin synthesis. Fourth, magnesium-dependent phosphatidate cytidylyltransferase catalyzes the conversion of PA into CDP-diacylglycerol. Fifth, CDP-diacylglycerol--glycerol-3-phosphate 3-phosphatidyltransferase synthesizes phosphatidylglycerophosphate (PGP). Sixth, phosphatidylglycerophosphatase and protein-tyrosine phosphatase dephosphorylates PGP to form phosphatidylglycerol (PG). Last, cardiolipin synthase catalyzes the synthesis of cardiolipin by transferring a phosphatidyl group from a second CDP-diacylglycerol to PG. It requires a divalent metal cation cofactor.

Proteins
Glycerol-3-phosphate dehydrogenase [NAD(+)], cytoplasmic (GPD1, P21695); 1-Acyl-sn-glycerol-3-phosphate acyltransferase epsilon (AGPAT5, Q9NUQ2); Phosphatidate cytidylyltransferase 2 (CDS2, O95674); CDP-diacylglycerol--glycerol-3-phosphate 3-phosphatidyltransferase, mitochondrial (PGS1, Q32NB8); Phosphatidylglycerophosphatase and protein-tyrosine phosphatase 1 (PTPMT1, Q8WUK0); Cardiolipin synthase (CRLS1, Q9UJA2); Glycerol-3-phosphate acyltransferase

Genes in the diagram
GPAM

Metabolites
CDP-DG(16:1(9Z)/20:4(5Z,8Z,11Z,14Z)); Coenzyme A; Cytidine monophosphate; Cytidine triphosphate; Dihydroxyacetone phosphate; Eicosatrienoyl-CoA; Glycerol 3-phosphate; Hydrogen Ion; LysoPA(16:1(9Z)/0:0); NAD; NADH; PG(16:0/16:0); Phosphate; Pyrophosphate; Water

Reactions among these elements
1. Dihydroxyacetone phosphate + NADH => Glycerol 3-phosphate + NAD; enzyme: Glycerol-3-phosphate dehydrogenase [NAD(+)], cytoplasmic (GPD1)

References
PMID 16678169, PMID 21173190, PMID 22409430, PMID 16460752, PMID 24549054, PMID 7772607, PMID 14702039, PMID 17974005